Glyoxylate and dicarboxylate metabolism - Chlamydia psittaci VS225
KEGG pathway cpsv00630
Organism: Chlamydia psittaci VS225 (Prokaryotes > Bacteria > Chlamydiota > Chlamydia)
Projected from a reference pathway through KEGG orthologs, so not all of it need apply to this organism.
Class: Metabolism > Carbohydrate metabolism

Reactions:
* Glycine => L-Serine. 5,10-Methylenetetrahydrofolate + Glycine + H2O <=> Tetrahydrofolate + L-Serine (R00945, EC 2.1.2.1). Catalysed by glycine hydroxymethyltransferase: glyA (B600_0265).
* Glycine => Ammonia. Glycine + Tetrahydrofolate + NAD+ <=> 5,10-Methylenetetrahydrofolate + Ammonia + CO2 + NADH + H+ (R01221, EC 1.4.1.27). Catalysed by dihydrolipoyl dehydrogenase: lpdA (B600_1063); glycine cleavage system H protein: gcvH (B600_0418).
* (S)-Malate <=> Oxaloacetate. (S)-Malate + NAD+ <=> Oxaloacetate + NADH + H+ (R00342, EC 1.1.1.37). Catalysed by malate dehydrogenase: mdh (B600_0839).
